One subsystem of AGORA2 Streptococcus mutans U2A, a genome-scale metabolic model of Streptococcus mutans U2A, version 2.01: 5 reactions and 13 genes.

- 3,4-Dihydroxymandelaldehyde + H+ + NADH <=> 3,4-Dihydroxyphenylethyleneglycol + NAD+ in the cytosol. 3, 4-Dihydroxyphenylethyleneglycol:NAD+ Oxidoreductase (EC 1.1.1.1), encoded by SMU86_RS03940 or SMU86_RS01770. Rhea 31150; KEGG R04880; MetaNetX MNXR94833.
- NAD+ + Prephenate => 3-(4-hydroxyphenyl)pyruvate + CO2 + NADH in the cytosol. prephenate dehydrogenase (EC 1.3.1.12), encoded by 857116.3.1214_15.peg. MetaNetX MNXR4402.
- 2-Oxoglutarate + L-tyrosine <=> 3-(4-hydroxyphenyl)pyruvate + L-glutamate in the cytosol. Tyrosine Transaminase (EC 2.6.1.1, 2.6.1.5, 2.6.1.57, 2.6.1.9), encoded by 857116.3.1134_18.peg or 857116.3.1328_21.peg or 857116.3.1927_20.peg or 857116.3.536_21.peg or 857116.3.933_21.peg. KEGG R00734; MetaNetX MNXR105000.
- NADP+ + Prephenate => 3-(4-hydroxyphenyl)pyruvate + CO2 + NADPH in the cytosol. PrephenateNADP+ oxidoreductase(decarboxylating) (EC 1.3.1.13), encoded by SMU86_RS04080 or WP_002299617.1. MetaNetX MNXR4403.
- ATP + H+ + Protein tyrosine <=> Protein Tyrosine Phosphate + ADP in the cytosol. ATP:[protein]-L-tyrosine O-phosphotransferase (receptor-type), encoded by WP_002270830.1 or WP_002299266.1 or WP_002271170.1.

Genes: SMU86_RS03940, SMU86_RS01770, 857116.3.1214_15.peg, SMU86_RS04080, WP_002299617.1, WP_002270830.1, WP_002299266.1, WP_002271170.1, 857116.3.1134_18.peg, 857116.3.1328_21.peg, 857116.3.1927_20.peg, 857116.3.536_21.peg, 857116.3.933_21.peg

Subsystem: Tyrosine metabolism